Biosynthesis of cofactors - Ignatzschineria rhizosphaerae
KEGG pathway ign01240
Organism: Ignatzschineria rhizosphaerae (Prokaryotes > Bacteria > other Gammaproteobacteria > Ignatzschineria)
Projected from a reference pathway through KEGG orthologs, so not all of it need apply to this organism.
Only part of this genome's gene assignments is listed here.
Class: Pathway map

## Tetrahydrofolate biosynthesis, GTP => THF (module M00126, complete in this genome)
1) GTP => Formamidopyrimidine nucleoside triphosphate. GTP + H2O <=> Formamidopyrimidine nucleoside triphosphate (R00428, EC 3.5.4.16). Catalysed by GTP cyclohydrolase IB: folE2 (MMG00_07445).
2) Formamidopyrimidine nucleoside triphosphate => 2,5-Diaminopyrimidine nucleoside triphosphate. Formamidopyrimidine nucleoside triphosphate + H2O <=> 2,5-Diaminopyrimidine nucleoside triphosphate + Formate (R05046, EC 3.5.4.16). Catalysed by GTP cyclohydrolase IB: folE2.
3) 2,5-Diaminopyrimidine nucleoside triphosphate <=> 2,5-Diamino-6-(5'-triphosphoryl-3',4'-trihydroxy-2'-oxopentyl)-amino-4-oxopyrimidine (R05048, EC 3.5.4.16). Catalysed by GTP cyclohydrolase IB: folE2.
4) 2,5-Diamino-6-(5'-triphosphoryl-3',4'-trihydroxy-2'-oxopentyl)-amino-4-oxopyrimidine => 7,8-Dihydroneopterin 3'-triphosphate. 7,8-Dihydroneopterin 3'-triphosphate + H2O <=> 2,5-Diamino-6-(5'-triphosphoryl-3',4'-trihydroxy-2'-oxopentyl)-amino-4-oxopyrimidine (R04639, EC 3.5.4.16). Catalysed by GTP cyclohydrolase IB: folE2.
5) 7,8-Dihydroneopterin 3'-triphosphate => Dihydroneopterin phosphate. Reaction R04638.
6) Dihydroneopterin phosphate => 7,8-Dihydroneopterin. Reaction R04621.
- Alternative to steps 5-6: 7,8-Dihydroneopterin 3'-triphosphate => 7,8-Dihydroneopterin. 7,8-Dihydroneopterin 3'-triphosphate + 3 H2O <=> 7,8-Dihydroneopterin + 3 Orthophosphate (R04620, EC 3.1.3.1). Catalysed by alkaline phosphatase: phoA (MMG00_06805).
7) 7,8-Dihydroneopterin => 6-(Hydroxymethyl)-7,8-dihydropterin. 7,8-Dihydroneopterin <=> Glycolaldehyde + 6-(Hydroxymethyl)-7,8-dihydropterin (R03504, EC 4.1.2.25). Catalysed by 7,8-dihydroneopterin aldolase/epimerase/oxygenase: folB (MMG00_10320).
8) 6-(Hydroxymethyl)-7,8-dihydropterin => 6-Hydroxymethyl-7,8-dihydropterin diphosphate. ATP + 6-(Hydroxymethyl)-7,8-dihydropterin <=> AMP + 6-Hydroxymethyl-7,8-dihydropterin diphosphate (R03503, EC 2.7.6.3). Catalysed by 2-amino-4-hydroxy-6-hydroxymethyldihydropteridine diphosphokinase: folK (MMG00_11395).
9) From the product of step 7: 6-(Hydroxymethyl)-7,8-dihydropterin => Dihydropteroate. 6-(Hydroxymethyl)-7,8-dihydropterin + 4-Aminobenzoate <=> Dihydropteroate + H2O (R03066, EC 2.5.1.15). Catalysed by dihydropteroate synthase: folP (MMG00_09375).
10) From the product of step 8: 6-Hydroxymethyl-7,8-dihydropterin diphosphate => Dihydropteroate. 6-Hydroxymethyl-7,8-dihydropterin diphosphate + 4-Aminobenzoate <=> Diphosphate + Dihydropteroate (R03067, EC 2.5.1.15). Catalysed by dihydropteroate synthase: folP.
11) Dihydropteroate => Dihydrofolate. ATP + Dihydropteroate + L-Glutamate <=> ADP + Orthophosphate + Dihydrofolate (R02237, EC 6.3.2.12, 6.3.2.17). Catalysed by dihydrofolate synthase / folylpolyglutamate synthase: folC (MMG00_00920).
12) Dihydrofolate <=> Tetrahydrofolate. Tetrahydrofolate + NAD+ <=> Dihydrofolate + NADH + H+ (R00936, EC 1.5.1.3). Catalysed by dihydrofolate reductase: folA (MMG00_03815). Alternatively: Tetrahydrofolate + NADP+ <=> Dihydrofolate + NADPH + H+ (R00939, EC 1.5.1.3). Catalysed by dihydrofolate reductase: folA.

## Pyrimidine ribonucleotide biosynthesis, UMP => UDP/UTP,CDP/CTP (module M00052, complete in this genome)
1) UMP <=> UDP. ATP + UMP <=> ADP + UDP (R00158, EC 2.7.4.22). Catalysed by uridylate kinase: pyrH (MMG00_08015).
2) UDP <=> UTP. ATP + UDP <=> ADP + UTP (R00156, EC 2.7.4.6). Catalysed by nucleoside-diphosphate kinase: ndk (MMG00_08340).
3) UTP => CTP. ATP + UTP + Ammonia <=> ADP + Orthophosphate + CTP (R00571, EC 6.3.4.2). Catalysed by CTP synthase: MMG00_01675. Alternatively: ATP + UTP + L-Glutamine + H2O <=> ADP + Orthophosphate + CTP + L-Glutamate (R00573, EC 6.3.4.2). Catalysed by CTP synthase: MMG00_01675.
4) CTP <=> CDP. ATP + CDP <=> ADP + CTP (R00570, EC 2.7.4.6). Catalysed by nucleoside-diphosphate kinase: ndk.

## Coenzyme A biosynthesis, pantothenate => CoA (module M00120, complete in this genome)
1) Pantothenate => D-4'-Phosphopantothenate. ATP + Pantothenate <=> ADP + D-4'-Phosphopantothenate (R03018, EC 2.7.1.33). Catalysed by type III pantothenate kinase: MMG00_05890.
2) D-4'-Phosphopantothenate => (R)-4'-Phosphopantothenoyl-L-cysteine. CTP + D-4'-Phosphopantothenate + L-Cysteine <=> CMP + Diphosphate + (R)-4'-Phosphopantothenoyl-L-cysteine (R04231, EC 6.3.2.5). Catalysed by phosphopantothenoylcysteine decarboxylase / phosphopantothenate---cysteine ligase: coaBC (MMG00_07610).
3) (R)-4'-Phosphopantothenoyl-L-cysteine => Pantetheine 4'-phosphate. (R)-4'-Phosphopantothenoyl-L-cysteine <=> Pantetheine 4'-phosphate + CO2 (R03269, EC 4.1.1.36). Catalysed by phosphopantothenoylcysteine decarboxylase / phosphopantothenate---cysteine ligase: coaBC.
4) Pantetheine 4'-phosphate => Dephospho-CoA. ATP + Pantetheine 4'-phosphate <=> Diphosphate + Dephospho-CoA (R03035, EC 2.7.7.3). Catalysed by pantetheine-phosphate adenylyltransferase: coaD (MMG00_13470).
5) Dephospho-CoA => CoA. ATP + Dephospho-CoA <=> ADP + CoA (R00130, EC 2.7.1.24). Catalysed by dephospho-CoA kinase: coaE (MMG00_01155).

## Biotin biosynthesis, pimeloyl-ACP/CoA => biotin (module M00123, complete in this genome)
1) Pimeloyl-[acyl-carrier protein] => 8-Amino-7-oxononanoate. Pimeloyl-[acyl-carrier protein] + L-Alanine <=> 8-Amino-7-oxononanoate + Acyl-carrier protein + CO2 (R10124, EC 2.3.1.47). Catalysed by 8-amino-7-oxononanoate synthase: MMG00_04920.
2) New starting compound: Pimeloyl-CoA => 8-Amino-7-oxononanoate. Pimeloyl-CoA + L-Alanine <=> 8-Amino-7-oxononanoate + CoA + CO2 (R03210, EC 2.3.1.47). Catalysed by 8-amino-7-oxononanoate synthase: MMG00_04920.
3) 8-Amino-7-oxononanoate => 7,8-Diaminononanoate. S-Adenosyl-L-methionine + 8-Amino-7-oxononanoate <=> S-Adenosyl-4-methylthio-2-oxobutanoate + 7,8-Diaminononanoate (R03231, EC 2.6.1.62). Catalysed by adenosylmethionine---8-amino-7-oxononanoate aminotransferase: bioA (MMG00_04925).
4) 7,8-Diaminononanoate => Dethiobiotin. ATP + 7,8-Diaminononanoate + CO2 <=> ADP + Orthophosphate + Dethiobiotin (R03182, EC 6.3.3.3). Catalysed by dethiobiotin synthetase: bioD (MMG00_04910).
5) Dethiobiotin => Biotin. Dethiobiotin + Sulfur donor + 2 S-Adenosyl-L-methionine + 2 e- + 2 H+ <=> Biotin + 2 L-Methionine + 2 5'-Deoxyadenosine (R01078, EC 2.8.1.6). Catalysed by biotin synthase: bioB (MMG00_06205).

## Molybdenum cofactor biosynthesis, GTP => molybdenum cofactor (module M00880, complete in this genome)
1) GTP => (8S)-3',8-Cyclo-7,8-dihydroguanosine 5'-triphosphate. GTP + S-Adenosyl-L-methionine + Reduced acceptor <=> (8S)-3',8-Cyclo-7,8-dihydroguanosine 5'-triphosphate + 5'-Deoxyadenosine + L-Methionine + Acceptor (R09394, EC 4.1.99.22). Catalysed by GTP 3',8-cyclase: moaA (MMG00_10070).
2) (8S)-3',8-Cyclo-7,8-dihydroguanosine 5'-triphosphate => Precursor Z. (8S)-3',8-Cyclo-7,8-dihydroguanosine 5'-triphosphate + H2O <=> Precursor Z + Diphosphate (R11372, EC 4.6.1.17). Catalysed by cyclic pyranopterin monophosphate synthase: moaC (MMG00_13565).
3) Precursor Z => Molybdopterin. Precursor Z + 2 Thiocarboxy-[sulfur-carrier protein] <=> Molybdopterin + 2 Sulfur-carrier protein (R09395, EC 2.8.1.12). Catalysed by molybdopterin synthase catalytic subunit: MMG00_13030.
4) Molybdopterin => Adenylated molybdopterin. ATP + Molybdopterin <=> Diphosphate + Adenylated molybdopterin (R09726, EC 2.7.7.75). Catalysed by molybdopterin adenylyltransferase: mog (MMG00_13360).
5) Adenylated molybdopterin => Molybdoenzyme molybdenum cofactor. Adenylated molybdopterin + Molybdate <=> Molybdoenzyme molybdenum cofactor + AMP + H2O (R09735, EC 2.10.1.1). Catalysed by molybdopterin molybdotransferase: MMG00_13040.

## Adenine ribonucleotide biosynthesis, IMP => ADP,ATP (module M00049, complete in this genome)
1) IMP => N6-(1,2-Dicarboxyethyl)-AMP. GTP + IMP + L-Aspartate <=> GDP + Orthophosphate + N6-(1,2-Dicarboxyethyl)-AMP (R01135, EC 6.3.4.4). Catalysed by adenylosuccinate synthase: MMG00_08435.
2) N6-(1,2-Dicarboxyethyl)-AMP => AMP. N6-(1,2-Dicarboxyethyl)-AMP <=> Fumarate + AMP (R01083, EC 4.3.2.2). Catalysed by adenylosuccinate lyase: purB (MMG00_06260).
3) AMP => ADP. ATP + AMP <=> 2 ADP (R00127, EC 2.7.4.3). Catalysed by adenylate kinase: MMG00_13830.
4) ADP => ATP. ATP + NDP <=> ADP + Nucleoside triphosphate (R00331, EC 2.7.4.6). Catalysed by nucleoside-diphosphate kinase: ndk.

## Lipoic acid biosynthesis, plants and bacteria, octanoyl-ACP => dihydrolipoyl-E2/H (module M00881, complete in this genome)
1) Octanoyl-[acp] => [Lipoyl-carrier protein E2]-N6-octanoyl-L-lysine. Octanoyl-[acp] + Lipoyl-carrier protein E2 <=> [Lipoyl-carrier protein E2]-N6-octanoyl-L-lysine + Acyl-carrier protein (R12427, EC 2.3.1.181). Catalysed by lipoyl(octanoyl) transferase: lipB (MMG00_06890).
2) [Lipoyl-carrier protein E2]-N6-octanoyl-L-lysine => Enzyme N6-(dihydrolipoyl)lysine. [Lipoyl-carrier protein E2]-N6-octanoyl-L-lysine + [Fe-S] cluster scaffold protein carrying a [4Fe-4S]2+ cluster + 2 S-Adenosyl-L-methionine + 2 Reduced [2Fe-2S] ferredoxin + 8 H+ <=> Enzyme N6-(dihydrolipoyl)lysine + [Fe-S] cluster scaffold protein + 2 Hydrogen sulfide + 4 Fe2+ + 2 L-Methionine + 2 5'-Deoxyadenosine + 2 Oxidized [2Fe-2S] ferredoxin (R12423, EC 2.8.1.8). Catalysed by lipoyl synthase: lipA (MMG00_06485).
3) From the substrate of step 1: Octanoyl-[acp] => [Glycine cleavage system H]-N6-octanoyl-L-lysine. Octanoyl-[acp] + Glycine cleavage system H <=> [Glycine cleavage system H]-N6-octanoyl-L-lysine + Acyl-carrier protein (R12428, EC 2.3.1.181). Catalysed by lipoyl(octanoyl) transferase: lipB.
4) [Glycine cleavage system H]-N6-octanoyl-L-lysine => Dihydrolipoylprotein. [Glycine cleavage system H]-N6-octanoyl-L-lysine + [Fe-S] cluster scaffold protein carrying a [4Fe-4S]2+ cluster + 2 S-Adenosyl-L-methionine + 2 Reduced [2Fe-2S] ferredoxin + 8 H+ <=> Dihydrolipoylprotein + [Fe-S] cluster scaffold protein + 2 Hydrogen sulfide + 4 Fe2+ + 2 L-Methionine + 2 5'-Deoxyadenosine + 2 Oxidized [2Fe-2S] ferredoxin (R12424, EC 2.8.1.8). Catalysed by lipoyl synthase: lipA.

## Glutathione biosynthesis, glutamate => glutathione (module M00118, complete in this genome)
1) L-Glutamate => gamma-L-Glutamyl-L-cysteine. ATP + L-Glutamate + L-Cysteine <=> ADP + Orthophosphate + gamma-L-Glutamyl-L-cysteine (R00894, EC 6.3.2.2). Catalysed by glutamate---cysteine ligase: gshA (MMG00_04425).
2) gamma-L-Glutamyl-L-cysteine => Glutathione. ATP + gamma-L-Glutamyl-L-cysteine + Glycine <=> ADP + Orthophosphate + Glutathione (R00497, EC 6.3.2.3). Catalysed by glutathione synthase: gshB (MMG00_00850).

## Heme biosynthesis, plants and bacteria, glutamate => heme (module M00121, partly present)
1) L-Glutamate => L-Glutamyl-tRNA(Glu). tRNA(Glu) + L-Glutamate + ATP <=> L-Glutamyl-tRNA(Glu) + Diphosphate + AMP (R05578, EC 6.1.1.17). Catalysed by glutamyl-tRNA synthetase: gltX (MMG00_10415).
2) L-Glutamyl-tRNA(Glu) => (S)-4-Amino-5-oxopentanoate. L-Glutamyl-tRNA(Glu) + NADPH + H+ <=> (S)-4-Amino-5-oxopentanoate + tRNA(Glu) + NADP+ (R04109, EC 1.2.1.70). Catalysed by glutamyl-tRNA reductase: hemA (MMG00_12425).
3) (S)-4-Amino-5-oxopentanoate => 5-Aminolevulinate. 5-Aminolevulinate <=> (S)-4-Amino-5-oxopentanoate (R02272, EC 5.4.3.8). Catalysed by glutamate-1-semialdehyde 2,1-aminomutase: hemL (MMG00_07505).
4) 5-Aminolevulinate => Porphobilinogen. 2 5-Aminolevulinate <=> Porphobilinogen + 2 H2O (R00036, EC 4.2.1.24). Catalysed by porphobilinogen synthase: hemB (MMG00_06775).
5) Porphobilinogen => Hydroxymethylbilane. 4 Porphobilinogen + H2O <=> Hydroxymethylbilane + 4 Ammonia (R00084, EC 2.5.1.61). Catalysed by hydroxymethylbilane synthase: hemC (MMG00_09360).
6) Hydroxymethylbilane => Uroporphyrinogen III. Reaction R03165.
7) Uroporphyrinogen III => Coproporphyrinogen III. Uroporphyrinogen III <=> Coproporphyrinogen III + 4 CO2 (R03197, EC 4.1.1.37). Catalysed by uroporphyrinogen decarboxylase: hemE (MMG00_13385).
8) Coproporphyrinogen III => Protoporphyrinogen IX. Coproporphyrinogen III + 2 S-Adenosyl-L-methionine <=> Protoporphyrinogen IX + 2 CO2 + 2 L-Methionine + 2 5'-Deoxyadenosine (R06895, EC 1.3.98.3). Catalysed by oxygen-independent coproporphyrinogen III oxidase: hemN (MMG00_11100).
9) Protoporphyrinogen IX => Protoporphyrin. Protoporphyrinogen IX + 3 Acceptor <=> Protoporphyrin + 3 Reduced acceptor (R12605, EC 1.3.99.-). Catalysed by protoporphyrinogen IX oxidase: hemJ (MMG00_05825).
10) Protoporphyrin => Heme. Protoporphyrin + Fe2+ <=> Heme + 2 H+ (R00310, EC 4.98.1.1). Catalysed by protoporphyrin/coproporphyrin ferrochelatase: hemH (MMG00_01245).

## Pimeloyl-ACP biosynthesis, BioC-BioH pathway, malonyl-ACP => pimeloyl-ACP (module M00572, partly present)
1) Malonyl-[acyl-carrier protein] => Malonyl-[acp] methyl ester. S-Adenosyl-L-methionine + Malonyl-[acyl-carrier protein] <=> S-Adenosyl-L-homocysteine + Malonyl-[acp] methyl ester (R09543, EC 2.1.1.197). Catalysed by malonyl-CoA O-methyltransferase: MMG00_04915.
2) Malonyl-[acp] methyl ester => 3-Ketoglutaryl-[acp] methyl ester. Malonyl-[acp] methyl ester + Malonyl-[acyl-carrier protein] <=> 3-Ketoglutaryl-[acp] methyl ester + CO2 + Acyl-carrier protein (R10115, EC 2.3.1.179, 2.3.1.41). Catalysed by 3-oxoacyl-[acyl-carrier-protein] synthase I: fabB (MMG00_07465); 3-oxoacyl-[acyl-carrier-protein] synthase II: fabF (MMG00_01175).
3) 3-Ketoglutaryl-[acp] methyl ester => 3-Hydroxyglutaryl-[acp] methyl ester. 3-Ketoglutaryl-[acp] methyl ester + NADPH + H+ <=> 3-Hydroxyglutaryl-[acp] methyl ester + NADP+ (R10116, EC 1.1.1.100). Catalysed by 3-oxoacyl-[acyl-carrier protein] reductase: fabG (MMG00_01165), MMG00_03390, MMG00_09390, fabG (MMG00_11910).
4) 3-Hydroxyglutaryl-[acp] methyl ester => Enoylglutaryl-[acp] methyl ester. 3-Hydroxyglutaryl-[acp] methyl ester <=> Enoylglutaryl-[acp] methyl ester + H2O (R10117, EC 4.2.1.59). Catalysed by 3-hydroxyacyl-[acyl-carrier-protein] dehydratase: fabZ (MMG00_07970).
5) Enoylglutaryl-[acp] methyl ester => Glutaryl-[acp] methyl ester. Enoylglutaryl-[acp] methyl ester + NADPH + H+ <=> Glutaryl-[acp] methyl ester + NADP+ (R10118, EC 1.3.1.10). Catalysed by enoyl-[acyl-carrier protein] reductase I: MMG00_13620.
6) Glutaryl-[acp] methyl ester => 3-Ketopimeloyl-[acp] methyl ester. Glutaryl-[acp] methyl ester + Malonyl-[acyl-carrier protein] <=> 3-Ketopimeloyl-[acp] methyl ester + CO2 + Acyl-carrier protein (R10119, EC 2.3.1.179, 2.3.1.41). Catalysed by 3-oxoacyl-[acyl-carrier-protein] synthase I: fabB; 3-oxoacyl-[acyl-carrier-protein] synthase II: fabF.
7) 3-Ketopimeloyl-[acp] methyl ester => 3-Hydroxypimeloyl-[acp] methyl ester. 3-Ketopimeloyl-[acp] methyl ester + NADPH + H+ <=> 3-Hydroxypimeloyl-[acp] methyl ester + NADP+ (R10120, EC 1.1.1.100). Catalysed by 3-oxoacyl-[acyl-carrier protein] reductase: fabG, MMG00_03390, MMG00_09390.
8) 3-Hydroxypimeloyl-[acp] methyl ester => Enoylpimeloyl-[acp] methyl ester. 3-Hydroxypimeloyl-[acp] methyl ester <=> Enoylpimeloyl-[acp] methyl ester + H2O (R10121, EC 4.2.1.59). Catalysed by 3-hydroxyacyl-[acyl-carrier-protein] dehydratase: fabZ.
9) Enoylpimeloyl-[acp] methyl ester => Pimeloyl-[acyl-carrier protein] methyl ester. Enoylpimeloyl-[acp] methyl ester + NADPH + H+ <=> Pimeloyl-[acyl-carrier protein] methyl ester + NADP+ (R10122, EC 1.3.1.10). Catalysed by enoyl-[acyl-carrier protein] reductase I: MMG00_13620.
10) Pimeloyl-[acyl-carrier protein] methyl ester => Pimeloyl-[acyl-carrier protein]. Reaction R09725.

## Riboflavin biosynthesis, plants and bacteria, GTP => riboflavin/FMN/FAD (module M00125, partly present)
1) GTP => 2,5-Diamino-6-(5-phospho-D-ribosylamino)pyrimidin-4(3H)-one. GTP + 4 H2O <=> Formate + 2,5-Diamino-6-(5-phospho-D-ribosylamino)pyrimidin-4(3H)-one + 2 Orthophosphate (R00425, EC 3.5.4.25). Catalysed by 3,4-dihydroxy 2-butanone 4-phosphate synthase / GTP cyclohydrolase II: ribB (MMG00_04845).
2) 2,5-Diamino-6-(5-phospho-D-ribosylamino)pyrimidin-4(3H)-one => 5-Amino-6-(5'-phosphoribosylamino)uracil. 2,5-Diamino-6-(5-phospho-D-ribosylamino)pyrimidin-4(3H)-one + H2O <=> 5-Amino-6-(5'-phosphoribosylamino)uracil + Ammonia (R03459, EC 3.5.4.26). Catalysed by diaminohydroxyphosphoribosylaminopyrimidine deaminase / 5-amino-6-(5-phosphoribosylamino)uracil reductase: ribD (MMG00_04855).
3) 5-Amino-6-(5'-phosphoribosylamino)uracil => 5-Amino-6-(5'-phospho-D-ribitylamino)uracil. 5-Amino-6-(5'-phospho-D-ribitylamino)uracil + NADP+ <=> 5-Amino-6-(5'-phosphoribosylamino)uracil + NADPH + H+ (R03458, EC 1.1.1.193). Catalysed by diaminohydroxyphosphoribosylaminopyrimidine deaminase / 5-amino-6-(5-phosphoribosylamino)uracil reductase: ribD.
4) 5-Amino-6-(5'-phospho-D-ribitylamino)uracil => 5-Amino-6-(1-D-ribitylamino)uracil. Reaction R07280.
5) New starting compound: D-Ribulose 5-phosphate => L-3,4-Dihydroxybutan-2-one 4-phosphate. D-Ribulose 5-phosphate <=> L-3,4-Dihydroxybutan-2-one 4-phosphate + Formate (R07281, EC 4.1.99.12). Catalysed by 3,4-dihydroxy 2-butanone 4-phosphate synthase / GTP cyclohydrolase II: ribB.
6) 5-Amino-6-(1-D-ribitylamino)uracil + L-3,4-Dihydroxybutan-2-one 4-phosphate => 6,7-Dimethyl-8-(D-ribityl)lumazine. 5-Amino-6-(1-D-ribitylamino)uracil + L-3,4-Dihydroxybutan-2-one 4-phosphate <=> 6,7-Dimethyl-8-(D-ribityl)lumazine + 2 H2O + Orthophosphate (R04457, EC 2.5.1.78). Catalysed by 6,7-dimethyl-8-ribityllumazine synthase: ribE (MMG00_04840).
7) 6,7-Dimethyl-8-(D-ribityl)lumazine => Riboflavin. 2 6,7-Dimethyl-8-(D-ribityl)lumazine <=> Riboflavin + 5-Amino-6-(1-D-ribitylamino)uracil (R00066, EC 2.5.1.9). Catalysed by riboflavin synthase: MMG00_04850.
8) Riboflavin => FMN. ATP + Riboflavin <=> ADP + FMN (R00549, EC 2.7.1.26). Catalysed by riboflavin kinase / FMN adenylyltransferase: ribF (MMG00_08550).
9) FMN => FAD. ATP + FMN <=> Diphosphate + FAD (R00161, EC 2.7.7.2). Catalysed by riboflavin kinase / FMN adenylyltransferase: ribF.

## Ubiquinone biosynthesis, prokaryotes, chorismate (+ polyprenyl-PP) => ubiquinol (module M00117, partly present)
1) Chorismate <=> 4-Hydroxybenzoate. 4-Hydroxybenzoate + Pyruvate <=> Chorismate (R01302, EC 4.1.3.40). Catalysed by chorismate lyase: MMG00_04360.
2) 4-Hydroxybenzoate + all-trans-Polyprenyl diphosphate => 4-Hydroxy-3-polyprenylbenzoate. all-trans-Polyprenyl diphosphate + 4-Hydroxybenzoate <=> 4-Hydroxy-3-polyprenylbenzoate + Diphosphate (R05000, EC 2.5.1.39). Catalysed by 4-hydroxybenzoate polyprenyltransferase: ubiA (MMG00_10555).
3) 4-Hydroxy-3-polyprenylbenzoate => 2-Polyprenylphenol. 2-Polyprenylphenol + CO2 <=> 4-Hydroxy-3-polyprenylbenzoate (R04985, EC 4.1.1.98). Catalysed by 4-hydroxy-3-polyprenylbenzoate decarboxylase: ubiD (MMG00_12415); flavin prenyltransferase: MMG00_01450.
4) 2-Polyprenylphenol => 2-Polyprenyl-6-hydroxyphenol. 2-Polyprenylphenol + NADPH + H+ + Oxygen <=> 2-Polyprenyl-6-hydroxyphenol + NADP+ + H2O (R08768, EC 1.14.13.240). Catalysed by 2-polyprenylphenol 6-hydroxylase: MMG00_13535.
5) 2-Polyprenyl-6-hydroxyphenol => 2-Polyprenyl-6-methoxyphenol. 2-Polyprenyl-6-hydroxyphenol + S-Adenosyl-L-methionine <=> 2-Polyprenyl-6-methoxyphenol + S-Adenosyl-L-homocysteine (R08769, EC 2.1.1.222). Catalysed by 2-polyprenyl-6-hydroxyphenyl methylase / 3-demethylubiquinone-9 3-methyltransferase: ubiG (MMG00_00905).
6) 2-Polyprenyl-6-methoxyphenol => 2-Methoxy-6-all-trans-polyprenyl-1,4-benzoquinol. Reaction R12658.
7) 2-Methoxy-6-all-trans-polyprenyl-1,4-benzoquinol => 5-Methoxy-2-methyl-3-(all-trans-polyprenyl)benzene-1,4-diol. S-Adenosyl-L-methionine + 2-Methoxy-6-all-trans-polyprenyl-1,4-benzoquinol <=> S-Adenosyl-L-homocysteine + 5-Methoxy-2-methyl-3-(all-trans-polyprenyl)benzene-1,4-diol (R09737, EC 2.1.1.201). Catalysed by demethylmenaquinone methyltransferase / 2-methoxy-6-polyprenyl-1,4-benzoquinol methylase: ubiE (MMG00_07650).
8) 5-Methoxy-2-methyl-3-(all-trans-polyprenyl)benzene-1,4-diol => 3-Demethylubiquinol. Reaction R12067.
9) 3-Demethylubiquinol => Ubiquinol. S-Adenosyl-L-methionine + 3-Demethylubiquinol <=> S-Adenosyl-L-homocysteine + Ubiquinol (R12657, EC 2.1.1.64). Catalysed by 2-polyprenyl-6-hydroxyphenyl methylase / 3-demethylubiquinone-9 3-methyltransferase: ubiG.

## NAD biosynthesis, aspartate => quinolinate => NAD (module M00115, partly present)
1) L-Aspartate => Iminoaspartate. L-Aspartate + NAD+ <=> Iminoaspartate + NADH + H+ (R07410, EC 1.4.1.21). Catalysed by aspartate dehydrogenase: MMG00_11830. Alternatively: L-Aspartate + NADP+ <=> Iminoaspartate + NADPH + H+ (R07407, EC 1.4.1.21). Catalysed by aspartate dehydrogenase: MMG00_11830.
2) Iminoaspartate => Quinolinate. Quinolinate + 2 H2O + Orthophosphate <=> Iminoaspartate + Glycerone phosphate (R04292, EC 2.5.1.72). Catalysed by quinolinate synthase: nadA (MMG00_03430).
3) Quinolinate => Nicotinate D-ribonucleotide. Nicotinate D-ribonucleotide + Diphosphate + CO2 <=> Quinolinate + 5-Phospho-alpha-D-ribose 1-diphosphate (R03348, EC 2.4.2.19). Catalysed by nicotinate-nucleotide pyrophosphorylase (carboxylating): nadC (MMG00_03425).
4) Nicotinate D-ribonucleotide => Deamino-NAD+. Reaction R03005.
5) Deamino-NAD+ => NAD+. ATP + Deamino-NAD+ + Ammonia <=> AMP + Diphosphate + NAD+ (R00189, EC 6.3.1.5). Catalysed by NAD+ synthase: nadE (MMG00_03255).

## Thiamine biosynthesis, prokaryotes, AIR (+ DXP/glycine) => TMP/TPP (module M00895, partly present)
1) Sulfur-carrier protein => Adenylyl-[sulfur-carrier protein]. Reaction R07459.
2) Adenylyl-[sulfur-carrier protein] => Thiocarboxy-[sulfur-carrier protein]. Reaction R07461.
3) New starting compound: Glycine => Iminoglycine. Reaction R07463.
4) 1-Deoxy-D-xylulose 5-phosphate + Iminoglycine + Thiocarboxy-[sulfur-carrier protein] => 2-[(2R,5Z)-2-Carboxy-4-methylthiazol-5(2H)-ylidene]ethyl phosphate. 1-Deoxy-D-xylulose 5-phosphate + Iminoglycine + Thiocarboxy-[sulfur-carrier protein] <=> 2-[(2R,5Z)-2-Carboxy-4-methylthiazol-5(2H)-ylidene]ethyl phosphate + Sulfur-carrier protein + 2 H2O (R10247, EC 2.8.1.10). Catalysed by thiazole synthase: MMG00_09075.
5) 2-[(2R,5Z)-2-Carboxy-4-methylthiazol-5(2H)-ylidene]ethyl phosphate <=> 2-(2-Carboxy-4-methylthiazol-5-yl)ethyl phosphate (R09977, EC 5.3.99.10). Catalysed by thiazole tautomerase (transcriptional regulator TenI): MMG00_09085.
6) New starting compound: Aminoimidazole ribotide => 4-Amino-2-methyl-5-(phosphooxymethyl)pyrimidine. Aminoimidazole ribotide + S-Adenosyl-L-methionine <=> 4-Amino-2-methyl-5-(phosphooxymethyl)pyrimidine + 5'-Deoxyadenosine + L-Methionine + Formate + CO (R03472, EC 4.1.99.17). Catalysed by phosphomethylpyrimidine synthase: thiC (MMG00_00155).
7) 4-Amino-2-methyl-5-(phosphooxymethyl)pyrimidine => 4-Amino-5-hydroxymethyl-2-methylpyrimidine diphosphate. ATP + 4-Amino-2-methyl-5-(phosphooxymethyl)pyrimidine <=> ADP + 4-Amino-5-hydroxymethyl-2-methylpyrimidine diphosphate (R04509, EC 2.7.4.7). Catalysed by hydroxymethylpyrimidine/phosphomethylpyrimidine kinase: thiD (MMG00_05295).
8) 4-Amino-5-hydroxymethyl-2-methylpyrimidine diphosphate + 2-(2-Carboxy-4-methylthiazol-5-yl)ethyl phosphate => Thiamin monophosphate. 4-Amino-5-hydroxymethyl-2-methylpyrimidine diphosphate + 2-(2-Carboxy-4-methylthiazol-5-yl)ethyl phosphate <=> Thiamin monophosphate + Diphosphate + CO2 (R10712, EC 2.5.1.3). Catalysed by thiamine-phosphate pyrophosphorylase: thiE (MMG00_05300).
9) Thiamin monophosphate => Thiamin diphosphate. Reaction R00617.

## De novo pyrimidine biosynthesis, glutamine (+ PRPP) => UMP (module M00051, partly present)
1) L-Glutamine => Carbamoyl phosphate. 2 ATP + L-Glutamine + HCO3- + H2O <=> 2 ADP + Orthophosphate + L-Glutamate + Carbamoyl phosphate (R00575, EC 6.3.5.5). Catalysed by carbamoyl-phosphate synthase large subunit: carB (MMG00_08910); carbamoyl-phosphate synthase small subunit: carA (MMG00_08915).
2) Carbamoyl phosphate => N-Carbamoyl-L-aspartate. Reaction R01397.
3) N-Carbamoyl-L-aspartate => (S)-Dihydroorotate. Reaction R01993.
4) (S)-Dihydroorotate => Orotate. (S)-Dihydroorotate + Quinone <=> Orotate + Hydroquinone (R01868, EC 1.3.5.2). Catalysed by dihydroorotate dehydrogenase: MMG00_11610.
5) Orotate + 5-Phospho-alpha-D-ribose 1-diphosphate => Orotidine 5'-phosphate. Orotidine 5'-phosphate + Diphosphate <=> Orotate + 5-Phospho-alpha-D-ribose 1-diphosphate (R01870, EC 2.4.2.10). Catalysed by orotate phosphoribosyltransferase: pyrE (MMG00_11485).
6) Orotidine 5'-phosphate => UMP. Orotidine 5'-phosphate <=> UMP + CO2 (R00965, EC 4.1.1.23). Catalysed by orotidine-5'-phosphate decarboxylase: pyrF (MMG00_11490).

## C1-unit interconversion, prokaryotes (module M00140, partly present)
1) Tetrahydrofolate => 5,10-Methylenetetrahydrofolate. 5,10-Methylenetetrahydrofolate + Glycine + H2O <=> Tetrahydrofolate + L-Serine (R00945, EC 2.1.2.1). Catalysed by glycine hydroxymethyltransferase: MMG00_01590.
2) 5,10-Methylenetetrahydrofolate <=> 5,10-Methenyltetrahydrofolate. 5,10-Methylenetetrahydrofolate + NADP+ <=> 5,10-Methenyltetrahydrofolate + NADPH (R01220, EC 1.5.1.5). Catalysed by methylenetetrahydrofolate dehydrogenase (NADP+) / methenyltetrahydrofolate cyclohydrolase: folD (MMG00_07165).
3) 5,10-Methenyltetrahydrofolate <=> 10-Formyltetrahydrofolate. 5,10-Methenyltetrahydrofolate + H2O <=> 10-Formyltetrahydrofolate + H+ (R01655, EC 3.5.4.9). Catalysed by methylenetetrahydrofolate dehydrogenase (NADP+) / methenyltetrahydrofolate cyclohydrolase: folD.
4) 10-Formyltetrahydrofolate => Tetrahydrofolate. Reaction R00943.

## Pantothenate biosynthesis, valine/L-aspartate => pantothenate (module M00119, partly present)
1) L-Valine <=> 3-Methyl-2-oxobutanoic acid. L-Valine + 2-Oxoglutarate <=> 3-Methyl-2-oxobutanoic acid + L-Glutamate (R01214, EC 2.6.1.42). Catalysed by branched-chain amino acid aminotransferase: MMG00_07315.
2) 3-Methyl-2-oxobutanoic acid => 2-Dehydropantoate. 5,10-Methylenetetrahydrofolate + 3-Methyl-2-oxobutanoic acid + H2O <=> Tetrahydrofolate + 2-Dehydropantoate (R01226, EC 2.1.2.11). Catalysed by 3-methyl-2-oxobutanoate hydroxymethyltransferase: panB (MMG00_03585).
3) 2-Dehydropantoate => (R)-Pantoate. Reaction R02472.
4) New starting compound: L-Aspartate => beta-Alanine. Reaction R00489.
5) (R)-Pantoate + beta-Alanine => Pantothenate. ATP + (R)-Pantoate + beta-Alanine <=> AMP + Diphosphate + Pantothenate (R02473, EC 6.3.2.1). Catalysed by pantoate--beta-alanine ligase: panC (MMG00_03590).

## Further reactions
- Demethylmenaquinol => Menaquinol. Demethylmenaquinol + S-Adenosyl-L-methionine <=> Menaquinol + S-Adenosyl-L-homocysteine (R09736, EC 2.1.1.163). Catalysed by demethylmenaquinone methyltransferase / 2-methoxy-6-polyprenyl-1,4-benzoquinol methylase: ubiE.
- Cob(II)yrinate a,c diamide => Adenosyl cobyrinate a,c diamide. 2 ATP + 2 Cob(II)yrinate a,c diamide + [Reduced NADPH---hemoprotein reductase] <=> 2 Triphosphate + 2 Adenosyl cobyrinate a,c diamide + [Oxidized NADPH---hemoprotein reductase] (R12184, EC 2.5.1.17). Catalysed by cob(I)alamin adenosyltransferase: MMG00_10560.
- Coproporphyrin III => Fe-coproporphyrin III. Fe-coproporphyrin III + 2 H+ <=> Coproporphyrin III + Fe2+ (R11329, EC 4.99.1.9). Catalysed by protoporphyrin/coproporphyrin ferrochelatase: hemH.
- 2-Oxo-3-hydroxy-4-phosphobutanoate <=> O-Phospho-4-hydroxy-L-threonine. O-Phospho-4-hydroxy-L-threonine + 2-Oxoglutarate <=> 2-Oxo-3-hydroxy-4-phosphobutanoate + L-Glutamate (R05085, EC 2.6.1.52). Catalysed by phosphoserine aminotransferase: serC (MMG00_04445).
- Thiamin monophosphate => Thiamine. Thiamin monophosphate + H2O <=> Thiamine + Orthophosphate (R02135, EC 3.1.3.1). Catalysed by alkaline phosphatase: phoA.
- 8-Amino-7-(carboxyamino)nonanoate => Dethiobiotin. 8-Amino-7-(carboxyamino)nonanoate + ATP <=> Dethiobiotin + ADP + Orthophosphate (R12934, EC 6.3.3.3). Catalysed by dethiobiotin synthetase: bioD.
- D-Ribose 5-phosphate + D-Glyceraldehyde 3-phosphate + L-Glutamine => Pyridoxal phosphate. D-Ribose 5-phosphate + D-Glyceraldehyde 3-phosphate + L-Glutamine <=> Pyridoxal phosphate + L-Glutamate + 3 H2O + Orthophosphate (R10089, EC 4.3.3.6). Catalysed by pyridoxal 5'-phosphate synthase pdxS subunit: pdxS (MMG00_02270).
- Chorismate => 4-Amino-4-deoxychorismate. Chorismate + L-Glutamine <=> 4-Amino-4-deoxychorismate + L-Glutamate (R01716, EC 2.6.1.85). Catalysed by para-aminobenzoate synthetase component I: MMG00_08075.
- 4-Amino-4-deoxychorismate => 4-Aminobenzoate. 4-Amino-4-deoxychorismate <=> 4-Aminobenzoate + Pyruvate (R05553, EC 4.1.3.38). Catalysed by 4-amino-4-deoxychorismate lyase: MMG00_08080.
- Heme => Heme O. Heme + H2O + trans,trans-Farnesyl diphosphate <=> Heme O + Diphosphate (R07411, EC 2.5.1.141). Catalysed by heme o synthase: cyoE (MMG00_09435).
- GTP => 7,8-Dihydroneopterin 3'-triphosphate. GTP + H2O <=> 7,8-Dihydroneopterin 3'-triphosphate + Formate (R00424, EC 3.5.4.16). Catalysed by GTP cyclohydrolase IB: folE2.
- 4-Methyl-5-(2-phosphooxyethyl)thiazole + 4-Amino-5-hydroxymethyl-2-methylpyrimidine diphosphate => Thiamin monophosphate. 4-Amino-5-hydroxymethyl-2-methylpyrimidine diphosphate + 4-Methyl-5-(2-phosphooxyethyl)thiazole <=> Diphosphate + Thiamin monophosphate (R03223, EC 2.5.1.3). Catalysed by thiamine-phosphate pyrophosphorylase: thiE.
- NAD+ => NADP+. ATP + NAD+ <=> ADP + NADP+ (R00104, EC 2.7.1.23). Catalysed by NAD+ kinase: MMG00_07195.
- Dihydrofolate <=> Folate. Dihydrofolate + NAD+ <=> Folate + NADH + H+ (R02235, EC 1.5.1.3). Catalysed by dihydrofolate reductase: folA.
- Folate => Tetrahydrofolate. Tetrahydrofolate + 2 NAD+ <=> Folate + 2 NADH + 2 H+ (R00937, EC 1.5.1.3). Catalysed by dihydrofolate reductase: folA.
- Tetrahydrofolate <=> THF-L-glutamate. ATP + Tetrahydrofolate + L-Glutamate <=> ADP + Orthophosphate + THF-L-glutamate (R00942, EC 6.3.2.17). Catalysed by dihydrofolate synthase / folylpolyglutamate synthase: folC.
- Folate => Tetrahydrofolate. Tetrahydrofolate + 2 NADP+ <=> Folate + 2 NADPH + 2 H+ (R00940, EC 1.5.1.3). Catalysed by dihydrofolate reductase: folA.
- Dihydrofolate <=> Folate. Dihydrofolate + NADP+ <=> Folate + NADPH + H+ (R02236, EC 1.5.1.3). Catalysed by dihydrofolate reductase: folA.
- Thiamine => 5-(2-Hydroxyethyl)-4-methylthiazole + 4-Amino-5-hydroxymethyl-2-methylpyrimidine. Thiamine + H2O <=> 4-Amino-5-hydroxymethyl-2-methylpyrimidine + 5-(2-Hydroxyethyl)-4-methylthiazole + H+ (R02133, EC 3.5.99.2). Catalysed by thiaminase (transcriptional activator TenA): MMG00_09600, tenA (MMG00_13475).
- 4-Amino-5-hydroxymethyl-2-methylpyrimidine => 4-Amino-2-methyl-5-(phosphooxymethyl)pyrimidine. ATP + 4-Amino-5-hydroxymethyl-2-methylpyrimidine <=> ADP + 4-Amino-2-methyl-5-(phosphooxymethyl)pyrimidine (R03471, EC 2.7.1.49). Catalysed by hydroxymethylpyrimidine/phosphomethylpyrimidine kinase: thiD.
- 5-(2-Hydroxyethyl)-4-methylthiazole => 4-Methyl-5-(2-phosphooxyethyl)thiazole. ATP + 5-(2-Hydroxyethyl)-4-methylthiazole <=> ADP + 4-Methyl-5-(2-phosphooxyethyl)thiazole (R04448, EC 2.7.1.50). Catalysed by hydroxyethylthiazole kinase: thiM (MMG00_05305).
- Enzyme N6-(dihydrolipoyl)lysine <=> Enzyme N6-(lipoyl)lysine. Enzyme N6-(dihydrolipoyl)lysine + NAD+ <=> Enzyme N6-(lipoyl)lysine + NADH + H+ (R07618, EC 1.8.1.4). Catalysed by dihydrolipoyl dehydrogenase: lpdA (MMG00_08750), lpdA (MMG00_10050).
- Pyridoxal <=> Pyridoxal phosphate. ATP + Pyridoxal <=> ADP + Pyridoxal phosphate (R00174, EC 2.7.1.35). Catalysed by pyridoxine kinase: MMG00_05165, thiD (MMG00_11735).
- L-Methionine => S-Adenosyl-L-methionine. Orthophosphate + Diphosphate + S-Adenosyl-L-methionine <=> ATP + L-Methionine + H2O (R00177, EC 2.5.1.6). Catalysed by S-adenosylmethionine synthetase: metK (MMG00_02685).
- Nicotinate => Nicotinate D-ribonucleotide. Nicotinate D-ribonucleotide + Diphosphate + ADP + Orthophosphate <=> Nicotinate + 5-Phospho-alpha-D-ribose 1-diphosphate + ATP + H2O + H+ (R01724, EC 6.3.4.21). Catalysed by nicotinate phosphoribosyltransferase: MMG00_03250.
- Cob(I)alamin => Cobamide coenzyme. ATP + Cob(I)alamin <=> Triphosphate + Cobamide coenzyme (R01492, EC 2.5.1.17). Catalysed by cob(I)alamin adenosyltransferase: MMG00_10560.
- Pyridoxine <=> Pyridoxine phosphate. ATP + Pyridoxine <=> ADP + Pyridoxine phosphate (R01909, EC 2.7.1.35). Catalysed by pyridoxine kinase: MMG00_05165, thiD.
- L-Cysteine => [Enzyme]-S-sulfanylcysteine. [Enzyme]-cysteine + L-Cysteine <=> [Enzyme]-S-sulfanylcysteine + L-Alanine (R07460, EC 2.8.1.7). Catalysed by cysteine desulfurase: MMG00_06030.
- Octanoic acid => [Lipoyl-carrier protein E2]-N6-octanoyl-L-lysine. ATP + Octanoic acid + Lipoyl-carrier protein E2 <=> [Lipoyl-carrier protein E2]-N6-octanoyl-L-lysine + AMP + Diphosphate (R12429, EC 6.3.1.20). Catalysed by lipoate---protein ligase: MMG00_05565.
- 7,8-Dihydrobiopterin => Tetrahydrobiopterin. Tetrahydrobiopterin + NADP+ <=> 7,8-Dihydrobiopterin + NADPH + H+ (R11765, EC 1.5.1.3). Catalysed by dihydrofolate reductase: folA.
- THF-polyglutamate <=> THF-polyglutamate. ATP + THF-polyglutamate(n) + L-Glutamate <=> ADP + Orthophosphate + THF-polyglutamate(n+1) (R04241, EC 6.3.2.17). Catalysed by dihydrofolate synthase / folylpolyglutamate synthase: folC.

## Modules complete in this genome
- Tetrahydrofolate biosynthesis, GTP => THF (M00126)
- Adenine ribonucleotide biosynthesis, IMP => ADP,ATP (M00049)
- Pyrimidine ribonucleotide biosynthesis, UMP => UDP/UTP,CDP/CTP (M00052)
- Glutathione biosynthesis, glutamate => glutathione (M00118)
- Coenzyme A biosynthesis, pantothenate => CoA (M00120)
- Biotin biosynthesis, pimeloyl-ACP/CoA => biotin (M00123)
- Lipoic acid biosynthesis, plants and bacteria, octanoyl-ACP => dihydrolipoyl-E2/H (M00881)
- Molybdenum cofactor biosynthesis, GTP => molybdenum cofactor (M00880)
